AGORA2 Helicobacter pylori NQ4228: Glutamate metabolism
Organism: Helicobacter pylori NQ4228
7 reactions and 8 genes.
Reactions are grouped by the subsystem they have in other AGORA2 strains.

- D-Glutamate <=> L-glutamate in the cytoplasm. glutamate racemase (EC 5.1.1.3), encoded by 992025.3.993.peg.
- ATP + L-glutamate + H+ <=> ADP + L-Glutamyl 1-phosphate in the cytoplasm. ATP:L-glutamate 1-phosphotransferase, encoded by DV45_RS09870 or WP_000880042.1.
- ATP + L-glutamate + Ammonium => ADP + L-glutamine + H+ + phosphate in the cytoplasm. Glutamine Synthetase (EC 6.3.1.2), encoded by 992025.3.959_18.peg.
- L-glutamate + H+ => 4-Aminobutanoate + CO2 in the cytoplasm. Glutamate Decarboxylase (EC 4.1.1.15), encoded by WP_001158594.1 or DV45_RS05990.
- L-glutamate + H2O + NADP+ <=> 2-Oxoglutarate + H+ + NADPH + Ammonium in the cytoplasm. glutamate dehydrogenase (NADP) (EC 1.4.1.4), encoded by 992025.3.737_8.peg.
- 1-Pyrroline-5-carboxylate + 2 H2O + NAD+ => L-glutamate + H+ + NADH in the cytoplasm. 1-pyrroline-5-carboxylate dehydrogenase (EC 1.5.1.12), encoded by DV45_RS03625.
- L-Glutamate 5-semialdehyde + H2O + NAD+ => L-glutamate + 2 H+ + NADH in the cytoplasm. 1-pyrroline-5-carboxylate dehydrogenase (EC 1.5.1.12), encoded by DV45_RS03625.